A KEGG organism pathway
Organism: Agathobacter rectalis M104/1 (Prokaryotes > Bacteria > Clostridia > Agathobacter)
Projected from a reference pathway through KEGG orthologs, so not all of it need apply to this organism.

[Reaction sequence 1]
1) L-Aspartate => 4-Phospho-L-aspartate. ATP + L-Aspartate <=> ADP + 4-Phospho-L-aspartate (R00480, EC 2.7.2.4). Catalysed by aspartate kinase: ERE_09300.
2) 4-Phospho-L-aspartate => L-Aspartate 4-semialdehyde. L-Aspartate 4-semialdehyde + Orthophosphate + NADP+ <=> 4-Phospho-L-aspartate + NADPH + H+ (R02291, EC 1.2.1.11). Catalysed by aspartate-semialdehyde dehydrogenase: ERE_31570.
3) L-Aspartate 4-semialdehyde <=> L-Homoserine. L-Homoserine + NAD+ <=> L-Aspartate 4-semialdehyde + NADH + H+ (R01773, EC 1.1.1.3). Catalysed by homoserine dehydrogenase: ERE_22670. Alternatively: L-Homoserine + NADP+ <=> L-Aspartate 4-semialdehyde + NADPH + H+ (R01775, EC 1.1.1.3). Catalysed by homoserine dehydrogenase: ERE_22670.
4) L-Homoserine => O-Phospho-L-homoserine. ATP + L-Homoserine <=> ADP + O-Phospho-L-homoserine (R01771, EC 2.7.1.39). Catalysed by phosphoserine / homoserine phosphotransferase: ERE_11640.
5) O-Phospho-L-homoserine => L-Threonine. O-Phospho-L-homoserine + H2O <=> L-Threonine + Orthophosphate (R01466, EC 4.2.3.1). Catalysed by threonine synthase: ERE_32080.

[Reaction sequence 2 (genes listed for only part of it)]
1) 3-Phospho-D-glycerate <=> 3-Phosphonooxypyruvate. 3-Phospho-D-glycerate + NAD+ <=> 3-Phosphonooxypyruvate + NADH + H+ (R01513, EC 1.1.1.95). Catalysed by D-3-phosphoglycerate dehydrogenase / 2-oxoglutarate reductase: ERE_28860, ERE_18860.
2) 3-Phosphonooxypyruvate <=> O-Phospho-L-serine. Reaction R04173. No gene is listed for this step.
3) O-Phospho-L-serine => L-Serine. O-Phospho-L-serine + H2O <=> L-Serine + Orthophosphate (R00582, EC 3.1.3.3). Catalysed by phosphoserine / homoserine phosphotransferase: ERE_11640.

[Further reactions]
- Glycine <=> L-Serine. 5,10-Methylenetetrahydrofolate + Glycine + H2O <=> Tetrahydrofolate + L-Serine (R00945, EC 2.1.2.1). Catalysed by glycine hydroxymethyltransferase: ERE_10160, ERE_20250.
- L-Serine => Pyruvate. L-Serine <=> Pyruvate + Ammonia (R00220, EC 4.3.1.19). Catalysed by threonine dehydratase: ERE_15820.
- L-Threonine <=> Glycine. L-Threonine <=> Glycine + Acetaldehyde (R00751, EC 4.1.2.48). Catalysed by threonine aldolase: ERE_06410.
- Glycine <=> L-Allothreonine. L-Allothreonine <=> Glycine + Acetaldehyde (R06171, EC 4.1.2.48). Catalysed by threonine aldolase: ERE_06410.
- L-Threonine => 2-Oxobutanoate. L-Threonine <=> 2-Oxobutanoate + Ammonia (R00996, EC 4.3.1.19). Catalysed by threonine dehydratase: ERE_15820.
- L-Serine => Phosphatidylserine. CDP-diacylglycerol + L-Serine <=> CMP + Phosphatidylserine (R01800, EC 2.7.8.8). Catalysed by CDP-diacylglycerol---serine O-phosphatidyltransferase: ERE_08370.
- L-Serine => L-Tryptophan. L-Serine + Indoleglycerol phosphate <=> L-Tryptophan + D-Glyceraldehyde 3-phosphate + H2O (R02722, EC 4.2.1.20). Catalysed by tryptophan synthase alpha chain: ERE_11680; tryptophan synthase beta chain: ERE_11690.
- D-Glycerate => 2-Phospho-D-glycerate. D-Glycerate + ATP <=> 2-Phospho-D-glycerate + ADP (R08572, EC 2.7.1.165). Catalysed by glycerate 2-kinase: ERE_24330.
- 2-Phospho-D-glycerate <=> 3-Phospho-D-glycerate (R01518, EC 5.4.2.11, 5.4.2.12). Catalysed by 2,3-bisphosphoglycerate-dependent phosphoglycerate mutase: ERE_23550; 2,3-bisphosphoglycerate-independent phosphoglycerate mutase: ERE_15600.

Name of this pathway: Glycine, serine and threonine metabolism - Agathobacter rectalis M104/1
KEGG pathway era00260
Class: Metabolism > Amino acid metabolism

[Modules complete in this genome]
- Threonine biosynthesis, aspartate => homoserine => threonine (M00018)
